Cell wall biosynthesis in Escherichia coli UMN026
Subsystem of AGORA2 Escherichia coli UMN026, a genome-scale metabolic model of Escherichia coli UMN026, version 2.01. It holds 36 reactions and 22 genes.

1. Ethanolamine ammonia-lyase (ETHAAL), EC 4.3.1.7
   Ethanolamine => Acetaldehyde + Ammonium  (cytosol)
   Genes: ECUMN_2762 or ECUMN_2761

2. glucosamine-1-phosphate N-acetyltransferase (G1PACT), EC 2.3.1.157
   Acetyl-CoA + D-Glucosamine 1-phosphate => N-Acetyl-D-glucosamine 1-phosphate + CoA + H+  (cytosol)
   Genes: 585056.7.4431_5_4.peg

3. glutamine synthetase (uaaAgld) (GLNSP1), EC 6.3.1.2
   ATP + Ammonium + Undecaprenyl-diphospho-N-acetylmuramoyl-(N-acetylglucosamine)-L-alanyl-D-glutamyl-L-lysyl-D-alanyl-D-alanine => ADP + H+ + phosphate + Undecaprenyl-diphospho-N-acetylmuramoyl-(N-acetylglucosamine)-L-alanyl-D-glutaminyl-L-lysyl-D-alanyl-D-alanine  (cytosol)
   Genes: ECUMN_4393

4. 3-hydroxybutyryl-CoA dehydrogenase (HBCD), EC 1.1.1.157
   3-hydroxyadipyl-CoA + NAD+ => 2 H+ + NADH + 3-Oxoadipyl-CoA  (cytosol)

5. Hexadecanoyl(palmitoyl)-glycerol-3-phosphate O-acyltransferase (HDG3PACT)
   Glycerol 3-phosphate + fa6coa,Iso-C16:0 CoA Isohexadecanoyl-CoA <=> 1-hexadecanoyl-sn-glycerol 3-phosphate + CoA  (cytosol)
   Genes: ECUMN_4575 or (ECUMN_3542 and ECUMN_1265)

6. phosphoglucosamine mutase (PGAMT), EC 5.4.2.10
   D-Glucosamine 1-phosphate <=> D-Glucosamine 6-phosphate  (cytosol)
   Genes: 585056.7.3836_3.peg

7. Stearoyl-glycerol-3-phosphate O-acyltransferase (SGAT)
   Glycerol 3-phosphate + Stearoyl-CoA (n-C18:0CoA) => 1-octadecanoyl-sn-glycerol 3-phosphate + CoA  (cytosol)
   Genes: ECUMN_4575 or (ECUMN_1265 and ECUMN_3542)

8. Tetradecanoyl-CoA(myristoyl)-glycerol-3-phosphate O-acyltransferase (TDG3PACT)
   Glycerol 3-phosphate + Tetradecanoyl-CoA (n-C14:0CoA) <=> 1-tetradecanoyl-sn-glycerol 3-phosphate + CoA  (cytosol)
   Genes: ECUMN_4575 or (ECUMN_3542 and ECUMN_1265)

9. dTDP-4-amino-4,6-dideoxy-D-glucose transaminase (TDPAGTA), EC 2.6.1.59
   dTDP-4-dehydro-6-deoxy-alpha-D-glucose(2-) + L-glutamate => 2-Oxoglutarate + dTDP-4-amino-4,6-dideoxy-D-galactose  (cytosol)
   Genes: ECUMN_4316

10. dTDP-4-amino-4,6-dideoxy-D-glucose acetyltransferase (TDPADGAT), EC 2.3.1.210
   Acetyl-CoA + dTDP-4-amino-4,6-dideoxy-D-galactose => CoA + dTDP-4-acetamido-4,6-dideoxy-D-galactose + H+  (cytosol)
   Genes: ECUMN_4315

11. DTDP-4-Dehydrorhamnose 3, 5-Epimerase (TDPDRE), EC 5.1.3.13
   dTDP-4-dehydro-6-deoxy-alpha-D-glucose(2-) => dTDP-4-dehydro-6-deoxy-L-mannose(2-)  (cytosol)

12. myristoyl-lipoteichoic acid synthesis (n=24), linked, N-acetylglucosamine substituted (TECA5S140), EC 2.7.8.-
   Myristoyllipoteichoic acid (n=24), linked, unsubstituted + 24 UDP-N-acetyl-alpha-D-glucosamine(2-) <=> 24 H+ + Myristoyllipoteichoic acid (n=24), linked, N-acetyl-D-glucosamine + 24 UDP  (cytosol)
   Genes: ECUMN_4309

13. palmitoyl-lipoteichoic acid synthesis (n=24), linked, N-acetylglucosamine substituted (TECA5S160), EC 2.7.8.-
   Palmitoyllipoteichoic acid (n=24), linked, unsubstituted + 24 UDP-N-acetyl-alpha-D-glucosamine(2-) <=> 24 H+ + Palmitoyllipoteichoic acid (n=24), linked, N-acetyl-D-glucosamine + 24 UDP  (cytosol)
   Genes: ECUMN_4309

14. stearoyl-lipoteichoic acid synthesis (n=24), linked, N-acetylglucosamine substituted (TECA5S180), EC 2.7.8.-
   Stearoyllipoteichoic acid (n=24), linked, unsubstituted + 24 UDP-N-acetyl-alpha-D-glucosamine(2-) <=> 24 H+ + Stearoyllipoteichoic acid (n=24), linked, N-acetyl-D-glucosamine + 24 UDP  (cytosol)
   Genes: ECUMN_4309

15. anteisopentadecanoyl-lipoteichoic acid synthesis (n=24), linked, N-acetylglucosamine substituted (TECA5SAI15), EC 2.7.8.-
   Anteisopentadecanoyllipoteichoic acid (n=24), linked, unsubstituted + 24 UDP-N-acetyl-alpha-D-glucosamine(2-) <=> Anteisopentadecanoyllipoteichoic acid (n=24), linked, N-acetyl-D-glucosamine + 24 H+ + 24 UDP  (cytosol)
   Genes: ECUMN_4309

16. anteisoheptadecanoyl-lipoteichoic acid synthesis (n=24), linked, N-acetylglucosamine substituted (TECA5SAI17), EC 2.7.8.-
   Anteisoheptadecanoyllipoteichoic acid (n=24), linked, unsubstituted + 24 UDP-N-acetyl-alpha-D-glucosamine(2-) <=> Anteisoheptadecanoyllipoteichoic acid (n=24), linked, N-acetyl-D-glucosamine + 24 H+ + 24 UDP  (cytosol)
   Genes: ECUMN_4309

17. isotetradecanoyl-lipoteichoic acid synthesis (n=24), linked, N-acetylglucosamine substituted (TECA5SI14), EC 2.7.8.-
   Isotetradecanoyllipoteichoic acid (n=24), linked, unsubstituted + 24 UDP-N-acetyl-alpha-D-glucosamine(2-) <=> 24 H+ + Isotetradecanoyllipoteichoic acid (n=24), linked, N-acetyl-D-glucosamine + 24 UDP  (cytosol)
   Genes: ECUMN_4309

18. isopentadecanoyl-lipoteichoic acid synthesis (n=24), linked, N-acetylglucosamine substituted (TECA5SI15), EC 2.7.8.-
   Isopentadecanoyllipoteichoic acid (n=24), linked, unsubstituted + 24 UDP-N-acetyl-alpha-D-glucosamine(2-) <=> 24 H+ + Isopentadecanoyllipoteichoic acid (n=24), linked, N-acetyl-D-glucosamine + 24 UDP  (cytosol)
   Genes: ECUMN_4309

19. isohexadecanoyl-lipoteichoic acid synthesis (n=24), linked, N-acetylglucosamine substituted (TECA5SI16), EC 2.7.8.-
   Isohexadecanoyllipoteichoic acid (n=24), linked, unsubstituted + 24 UDP-N-acetyl-alpha-D-glucosamine(2-) <=> 24 H+ + Isohexadecanoyllipoteichoic acid (n=24), linked, N-acetyl-D-glucosamine + 24 UDP  (cytosol)
   Genes: ECUMN_4309

20. isoheptadecanoyl-lipoteichoic acid synthesis (n=24), linked, N-acetylglucosamine substituted (TECA5SI17), EC 2.7.8.-
   Isoheptadecanoyllipoteichoic acid (n=24), linked, unsubstituted + 24 UDP-N-acetyl-alpha-D-glucosamine(2-) <=> 24 H+ + Isoheptadecanoyllipoteichoic acid (n=24), linked, N-acetyl-D-glucosamine + 24 UDP  (cytosol)
   Genes: ECUMN_4309

21. UDP-N-acetylenolpyruvoylglucosamine reductase (UAPGR), EC 1.1.1.158
   H+ + NADPH + UDP-N-acetyl-3-O-(1-carboxyvinyl)-D-glucosamine => NADP+ + UDP-N-acetylmuramate  (cytosol)
   Genes: ECUMN_4498.6

22. UDP-N-acetylmuramoyl-L-alanine synthetase (UAMAS), EC 6.3.2.8
   L-alanine + ATP + UDP-N-acetylmuramate => ADP + H+ + phosphate + UDP-N-acetylmuramoyl-L-alanine  (cytosol)
   Genes: ECUMN_0091

23. UDP-N-acetylmuramoyl-L-alanyl-D-glutamate synthetase (UAMAGS), EC 6.3.2.9
   ATP + D-Glutamate + UDP-N-acetylmuramoyl-L-alanine => ADP + H+ + phosphate + UDP-N-acetylmuramoyl-L-alanyl-D-glutamate  (cytosol)
   Genes: ECUMN_0088

24. UDP-N-acetylmuramoyl-L-alanyl-D-glutamyl-meso-2,6-diaminopimelate synthetase (UAAGDS), EC 6.3.2.13
   meso-2,6-Diaminoheptanedioate + ATP + UDP-N-acetylmuramoyl-L-alanyl-D-glutamate => ADP + H+ + phosphate + UDP-N-acetylmuramoyl-L-alanyl-D-gamma-glutamyl-meso-2,6-diaminopimelate  (cytosol)
   Genes: ECUMN_0085

25. UDP-N-acetylmuramoyl-L-alanyl-D-glutamyl-meso-2,6-diaminopimeloyl-D-alanyl-D-alanine synthetase (UGMDDS), EC 6.3.2.15
   D-Alanyl-D-alanine + ATP + UDP-N-acetylmuramoyl-L-alanyl-D-gamma-glutamyl-meso-2,6-diaminopimelate => ADP + H+ + phosphate + UDP-N-acetylmuramoyl-L-alanyl-D-glutamyl-meso-2,6-diaminopimeloyl-D-alanyl-D-alanine  (cytosol)

26. phospho-N-acetylmuramoyl-pentapeptide-transferase (meso-2,6-diaminopimelate) (PAPPT3), EC 2.7.8.13
   Undecaprenyl phosphate + UDP-N-acetylmuramoyl-L-alanyl-D-glutamyl-meso-2,6-diaminopimeloyl-D-alanyl-D-alanine => Undecaprenyl-diphospho-N-acetylmuramoyl-L-alanyl-D-glutamyl-meso-2,6-diaminopimeloyl-D-alanyl-D-alanine + UMP  (cytosol)
   Genes: ECUMN_0087

27. UDP-N-acetylglucosamine-N-acetylmuramyl-(pentapeptide)pyrophosphoryl-undecaprenol N-acetylglucosamine transferase (UAGPT3), EC 2.4.1.227
   UDP-N-acetyl-alpha-D-glucosamine(2-) + Undecaprenyl-diphospho-N-acetylmuramoyl-L-alanyl-D-glutamyl-meso-2,6-diaminopimeloyl-D-alanyl-D-alanine => H+ + Undecaprenyl-diphospho-N-acetylmuramoyl-(N-acetylglucosamine)-L-ala-D-glu-meso-2,6-diaminopimeloyl-D-ala-D-ala + UDP  (cytosol)
   Genes: ECUMN_0090

28. glutamine synthetase (uaagmda) (GLNSP3), EC 6.3.1.2
   ATP + Ammonium + Undecaprenyl-diphospho-N-acetylmuramoyl-(N-acetylglucosamine)-L-ala-D-glu-meso-2,6-diaminopimeloyl-D-ala-D-ala => ADP + H+ + phosphate + Undecaprenyl-diphospho-N-acetylmuramoyl-(N-acetylglucosamine)-L-alanyl-D-glutaminyl-meso-2,6-diaminopimeloyl-D-alanyl-D-alanine  (cytosol)
   Genes: ECUMN_4393

29. Peptidoglycan subunit synthesis (PEPGLY)
   Peptidoglycan polymer (n-1 subunits) + H+ + Undecaprenyl-diphospho-N-acetylmuramoyl-(N-acetylglucosamine)-L-ala-D-glu-meso-2,6-diaminopimeloyl-D-ala-D-ala => Peptidoglycan polymer (n subunits) + CO2 + Undecaprenyl diphosphate  (cytosol)
   Genes: ECUMN_0146 or ECUMN_3854

30. undecaprenyl-diphosphatase (UDCPDP), EC 3.6.1.27
   H2O + Undecaprenyl diphosphate => H+ + phosphate + Undecaprenyl phosphate  (cytosol)
   Genes: ECUMN_3540

31. UDP-N-acetylglucosamine:undecaprenylphosphate N-acetylglucosamine -1-phosphate transferase (ACGAMT), EC 2.7.8.33
   UDP-N-acetyl-alpha-D-glucosamine(2-) + Undecaprenyl phosphate => UMP + Undecaprenyl diphospho N-acetyl-glucosamine  (cytosol)
   Genes: ECUMN_4309

32. phospho-N-acetylmuramoyl-pentapeptide-transferase (gamma-glutamate) (PAPPT2), EC 2.7.8.13
   UDP-N-acetylmuramoyl-L-alanyl-gamma-D-glutamyl-L-lysyl-D-alanyl-D-alanine + Undecaprenyl phosphate => Undecaprenyl-diphospho-N-acetylmuramoyl-L-alanyl-gamma-D-glutamyl-L-lysyl-D-alanyl-D-alanine + UMP  (cytosol)
   Genes: ECUMN_0087

33. UDP-N-acetylglucosamine-N-acetylmuramyl-(pentapeptide)pyrophosphoryl-undecaprenol N-acetylglucosamine transferase (UAGPT2), EC 2.4.1.227
   Undecaprenyl-diphospho-N-acetylmuramoyl-L-alanyl-gamma-D-glutamyl-L-lysyl-D-alanyl-D-alanine + UDP-N-acetyl-alpha-D-glucosamine(2-) => H+ + Undecaprenyl-diphospho-N-acetylmuramoyl-(N-acetylglucosamine)-L-alanyl-gamma-D-glutamyl-L-lysyl-D-alanyl-D-alanine + UDP  (cytosol)
   Genes: ECUMN_0090

34. glutamine synthetase (uaaGgla) (GLNSP2), EC 6.3.1.2
   ATP + Ammonium + Undecaprenyl-diphospho-N-acetylmuramoyl-(N-acetylglucosamine)-L-alanyl-gamma-D-glutamyl-L-lysyl-D-alanyl-D-alanine => ADP + H+ + phosphate + Undecaprenyl-diphospho-N-acetylmuramoyl-(N-acetylglucosamine)-L-alanyl-D-isoglutaminyl-L-lysyl-D-alanyl-D-alanine  (cytosol)
   Genes: ECUMN_4393

35. Undecaprenyl diphosphate synthase (UDCPDPS), EC 2.5.1.31
   Farnesyl diphosphate + 8 Isopentenyl diphosphate => 8 Diphosphate + Undecaprenyl diphosphate  (cytosol)
   Genes: ECUMN_0171

36. URFGTT, EC 2.1.1.-
   2-Octaprenyl-6-methoxy-1,4-benzoquinone + S-Adenosyl-L-methionine => 2-Octaprenyl-3-methyl-6-methoxy-1,4-benzoquinone + S-Adenosyl-L-homocysteine + H+  (cytosol)
   Genes: 585056.7.4527_13.peg

Genes: ECUMN_4309, ECUMN_2762, ECUMN_2761, 585056.7.4431_5_4.peg, ECUMN_4393, ECUMN_4575, ECUMN_3542, ECUMN_1265, ECUMN_0087, ECUMN_0146, ECUMN_3854, 585056.7.3836_3.peg, ECUMN_4315, ECUMN_4316, ECUMN_0085, ECUMN_0090, ECUMN_0088, ECUMN_0091, ECUMN_4498.6, ECUMN_3540, ECUMN_0171, 585056.7.4527_13.peg